Pyruvate metabolism in Acinetobacter baumannii strain 470.1869
Subsystem of iCN718 strain model 470.1869, a genome-scale metabolic model of Acinetobacter baumannii strain 470.1869. It holds 19 reactions and 27 genes.

reaction | equation | compartment | EC | gene rule | PMID
ME1: Malic enzyme (NAD) | L-Malate + Nicotinamide adenine dinucleotide -> CO2 + Nicotinamide adenine dinucleotide - reduced + Pyruvate | cytosol | 1.1.1.38, 1.1.1.39 | ABAYE3731 or ABAYE1138 | -
PPS: Phosphoenolpyruvate synthase | ATP C10H12N5O13P3 + H2O + Pyruvate -> AMP C10H12N5O7P + 2 H+ + Phosphoenolpyruvate + Phosphate | cytosol | 2.7.9.2 | ABAYE1391 | -
PPC: Phosphoenolpyruvate carboxylase | CO2 + H2O + Phosphoenolpyruvate -> H+ + Oxaloacetate + Phosphate | cytosol | 4.1.1.31 | ABAYE0028 | -
PEPCK_re: Phosphoenolpyruvate carboxykinase (GTP) | GTP C10H12N5O14P3 + Oxaloacetate <-> CO2 + GDP C10H12N5O11P2 + Phosphoenolpyruvate | cytosol | 4.1.1.32 | ABAYE0818 | -
ITPOXAL | ITP C10H11N4O14P3 + Oxaloacetate <-> CO2 + IDP C10H11N4O11P2 + Phosphoenolpyruvate | cytosol | - | - | -
LDH_D: D-lactate dehydrogenase | D-Lactate + Nicotinamide adenine dinucleotide <-> H+ + Nicotinamide adenine dinucleotide - reduced + Pyruvate | cytosol | 1.1.1.28 | ABAYE3796 | -
LDH_L: L-lactate dehydrogenase | L-Lactate + Nicotinamide adenine dinucleotide <-> H+ + Nicotinamide adenine dinucleotide - reduced + Pyruvate | cytosol | 1.1.1.27 | lldD | -
L24DC | CO2 + Pyruvate <-> Enol-oxaloacetate | cytosol | - | ABAYE1027 | -
ME2: Malic enzyme (NADP) | L-Malate + Nicotinamide adenine dinucleotide phosphate -> CO2 + Nicotinamide adenine dinucleotide phosphate - reduced + Pyruvate | cytosol | 1.1.1.40 | ABAYE3731 or ABAYE1138 | -
DMALRED: (S)-Malate:(acceptor) oxidoreductase | Flavin adenine dinucleotide oxidized + L-Malate -> Flavin adenine dinucleotide reduced + Oxaloacetate | cytosol | 1.1.5.4 | ABAYE2869 | -
ALDD2y: Aldehyde dehydrogenase (acetaldehyde, NADP) | Acetaldehyde + H2O + Nicotinamide adenine dinucleotide phosphate <-> Acetate + 2 H+ + Nicotinamide adenine dinucleotide phosphate - reduced | cytosol | 1.2.1.-, 1.2.1.4, 1.2.1.5 | ABAYE1028 or ABAYE1460 or ABAYE2837 | -
ACKr: Acetate kinase | Acetate + ATP C10H12N5O13P3 <-> Acetyl phosphate + ADP C10H12N5O10P2 | cytosol | 2.7.2.1, 2.7.2.15 | ABAYE3282 | -
PTAr: Phosphotransacetylase | Acetyl-CoA + Phosphate <-> Acetyl phosphate + Coenzyme A | cytosol | 2.3.1.8 | ABAYE1138 or ABAYE3283 | -
AADb | Acetate + ATP C10H12N5O13P3 <-> Acetyl-adenylate + Diphosphate | cytosol | - | ABAYE0179 or ABAYE1413 or ABAYE3766 | -
AADa | Acetyl-adenylate + Coenzyme A <-> Acetyl-CoA + AMP C10H12N5O7P | cytosol | - | ABAYE0179 or ABAYE1413 or ABAYE3766 | -
ACACT1r: Acetyl-CoA C-acetyltransferase | 2 Acetyl-CoA -> Acetoacetyl-CoA + Coenzyme A | cytosol | 2.3.1.9 | ABAYE0629 or ABAYE0638 or ABAYE1916 or ABAYE2307 | -
ACLS_d: 2-alpha-Hydroxyethylthiamine diphosphate lipoamide | Hydroxy ethyl Thiamin diphosphate + Lipoamide C8H15NOS2 <-> S-Acetyldihydrolipoamide + Thiamine diphosphate | cytosol | - | ABAYE0157 or (ABAYE1947 or ABAYE1948) | -
LGTHL: Lactoylglutathione lyase | Reduced glutathione + Methylglyoxal <-> (R)-S-Lactoylglutathione | cytosol | 4.4.1.5 | ABAYE1052 | -
GLYOX: Hydroxyacylglutathione hydrolase | H2O + (R)-S-Lactoylglutathione -> Reduced glutathione + H+ + D-Lactate | cytosol | 3.1.2.6 | ABAYE1362 or ABAYE1940 | -